One subsystem of KBase model GCF_000166395.1, a genome-scale metabolic model of Leadbetterella byssophila DSM 17132: 7 reactions and 7 genes.
The model file names no subsystems; reactions are grouped by the subsystem or pathway that their identifiers have in BiGG, VMH, KEGG or MetaCyc, so a group may be only a fragment of its pathway.

1. 5-methyltetrahydrofolate:NADP+ oxidoreductase, EC 1.5.1.20
   NADP + 5-Methyltetrahydrofolate <=> NADPH + H+ + 5-10-Methylenetetrahydrofolate  (cytosol)
   Genes: LBYS_RS15175

2. 5,10-methylenetetrahydrofolate:NADP+ oxidoreductase, EC 1.5.1.5
   NADP + 5-10-Methylenetetrahydrofolate <=> NADPH + 5-10-Methenyltetrahydrofolate  (cytosol)
   Genes: LBYS_RS15920

3. 5,10-Methenyltetrahydrofolate 5-hydrolase(decyclizing), EC 3.5.4.9
   H2O + 5-10-Methenyltetrahydrofolate <=> H+ + 10-Formyltetrahydrofolate  (cytosol)
   Genes: LBYS_RS15920

4. 5-methyltetrahydrofolate:NAD+ oxidoreductase, EC 1.5.1.20
   NAD + 5-Methyltetrahydrofolate <=> NADH + H+ + 5-10-Methylenetetrahydrofolate  (cytosol)
   Genes: LBYS_RS15175

5. 5-Formyltetrahydrofolate cyclo-ligase (ADP-forming), EC 6.3.3.2
   ATP + 5-Formyltetrahydrofolate => ADP + Phosphate + 5-10-Methenyltetrahydrofolate  (cytosol)
   Genes: LBYS_RS12670

6. 5,6,7,8-Tetrahydrofolate:NADP+ oxidoreductase, EC 1.5.1.3
   NADP + Tetrahydrofolate <=> NADPH + H+ + Dihydrofolate  (cytosol)
   Genes: LBYS_RS09305 and LBYS_RS03915 and LBYS_RS09975 and LBYS_RS02080

7. Dihydrofolate:NADP+ oxidoreductase, EC 1.5.1.3
   NADP + Dihydrofolate <=> NADPH + H+ + Folate  (cytosol)
   Genes: LBYS_RS09305 and LBYS_RS03915 and LBYS_RS09975 and LBYS_RS02080

Genes: LBYS_RS15175, LBYS_RS15920, LBYS_RS12670, LBYS_RS09305, LBYS_RS03915, LBYS_RS09975, LBYS_RS02080

Subsystem: One carbon pool by folate